A KEGG organism pathway
Organism: Klebsiella pneumoniae subsp. pneumoniae KPNIH27 (Prokaryotes > Bacteria > Enterobacteria > Klebsiella)
The steps and any description are KEGG's general ones. This genome's genes are matched to them by orthology.
Only part of this genome's gene assignments is listed here.

## Reactions
  epsilon-Caprolactone => 6-Hydroxyhexanoic acid. epsilon-Caprolactone + H2O <=> 6-Hydroxyhexanoic acid (R03751, EC 3.1.1.17). Catalysed by gluconolactonase: KPNIH27_24555.
  5-Carboxy-2-pentenoyl-CoA => (3S)-3-Hydroxyadipyl-CoA. 5-Carboxy-2-pentenoyl-CoA + H2O <=> (3S)-3-Hydroxyadipyl-CoA (R06942, EC 4.2.1.17). Catalysed by enoyl-CoA hydratase: KPNIH27_11575; 3-hydroxyacyl-CoA dehydrogenase / enoyl-CoA hydratase / 3-hydroxybutyryl-CoA epimerase: fadJ (KPNIH27_18120); 3-hydroxyacyl-CoA dehydrogenase / enoyl-CoA hydratase / 3-hydroxybutyryl-CoA epimerase / enoyl-CoA isomerase: fadB (KPNIH27_01015).
  (3S)-3-Hydroxyadipyl-CoA => 3-Oxoadipyl-CoA. (3S)-3-Hydroxyadipyl-CoA + NAD+ <=> 3-Oxoadipyl-CoA + NADH + H+ (R06941, EC 1.1.1.35). Catalysed by 3-hydroxyacyl-CoA dehydrogenase / enoyl-CoA hydratase / 3-hydroxybutyryl-CoA epimerase: fadJ; 3-hydroxyacyl-CoA dehydrogenase / enoyl-CoA hydratase / 3-hydroxybutyryl-CoA epimerase / enoyl-CoA isomerase: fadB.

The pathway described above: Caprolactam degradation - Klebsiella pneumoniae subsp. pneumoniae KPNIH27
KEGG pathway kpz00930
Class: Metabolism > Xenobiotics biodegradation and metabolism
